SRR9220429.asm1 (Gibbons-Lab/2021_microbiome_course_data): Inositol phosphate metabolism
Organism: an organism or community that the file does not name
3 reactions and 4 genes.
The model file names no subsystems; reactions are grouped by the subsystem or pathway that their identifiers have in BiGG, VMH, KEGG or MetaCyc, so a group may be only a fragment of its pathway.

reaction | equation | compartment | EC | gene rule | PMID
Myo Inositol 1 phosphate synthase | D-Glucose 6-phosphate => 1D-myo-Inositol 1-phosphate | cytosol | 5.5.1.4 | k141_2007_84 or k141_963_2 | -
1D-myo-inositol-3-phosphate lyase (isomerizing) | D-Glucose 6-phosphate <=> 1D-myo-Inositol 3-phosphate | cytosol | 5.5.1.4 | k141_963_2 | -
1D-myo-Inositol 3-phosphate phosphohydrolase | H2O + 1D-myo-Inositol 3-phosphate => Myo-Inositol + Phosphate | cytosol | 3.1.3.25 | k141_1362_78 or k141_2007_233 | -